Organism: Bos taurus
Category: Metabolic
Propagated by homology from PW032956

Summary:
A triglyceride (TG, triacylglycerol, TAG, or triacylglyceride) is an ester derived from glycerol and three fatty acids. Triglycerides are the main constituents of body fat in humans and other animals, as well as vegetable fat. They are also present in the blood to enable the bidirectional transference of adipose fat and blood glucose from the liver, and are a major component of human skin oils (Wikipedia). De novo biosynthesis of triglycerides is also known as the phosphatidic acid pathway, and it is mainly associated with the liver and adipose tissue. All membrane-localized enzymes are coloured dark green in the image. First, dihydroxyacetone phosphate (or glycerone phosphate) from glycolysis is used by the cytosolic enzyme glycerol-3-phosphate dehydrogenase [NAD(+)] to synthesize sn-glycerol 3-phosphate. Second, the mitochondrial outer membrane enzyme glycerol-3-phosphate acyltransferase esterifies an acyl-group to the sn-1 position of sn-glycerol 3-phosphate to form 1-acyl-sn-glycerol 3-phosphate (lysophosphatidic acid or LPA). The next three steps are localized to the endoplasmic reticulum membrane. The enzyme 1-acyl-sn-glycerol-3-phosphate acyltransferase converts LPA into phosphatidic acid (1,2-diacyl-sn-glycerol 3-phosphate) by esterifying an acyl-group to the sn-2 position of the glycerol backbone. Next, magnesium-dependent phosphatidate phosphatase catalyzes the conversion of phosphatidic acid into diacylglycerol. Last, the enzyme diacylglycerol O-acyltransferase synthesizes triacylglycerol from diacylglycerol and a fatty acyl-CoA.

Proteins:
Glycerol-3-phosphate dehydrogenase [NAD(+)], cytoplasmic (GPD1, Q5EA88); Dihydroxyacetone phosphate acyltransferase (GNPAT, A4IF87); Lipin 1 (LPIN1, E1BPE8); Diacylglycerol O-acyltransferase 1 (DGAT1, Q8MK44); 1-acyl-sn-glycerol-3-phosphate acyltransferase alpha (AGPAT1, Q95JH2)

Metabolites:
Anteisopentacosanoyl-CoA; Coenzyme A; DG(10:0/a-25:0/0:0); Decanoyl-CoA; Dihydroxyacetone phosphate; Glycerol 3-phosphate; Hydrogen Ion; Isohexadecanoyl-CoA; LPA(10:0/0:0); NAD; NADH; PA(10:0/a-25:0); Phosphate; TG(10:0/a-25:0/i-16:0); Water

Steps:
1. NADH + Dihydroxyacetone phosphate + Hydrogen Ion => NAD + Glycerol 3-phosphate; enzyme: Glycerol-3-phosphate dehydrogenase [NAD(+)], cytoplasmic (GPD1)
2. Decanoyl-CoA + Glycerol 3-phosphate => Coenzyme A + LPA(10:0/0:0); enzyme: Dihydroxyacetone phosphate acyltransferase (GNPAT)
3. Transport: LPA(10:0/0:0) [Mitochondrial Outer Membrane] => LPA(10:0/0:0) [Endoplasmic Reticulum Membrane]
4. Anteisopentacosanoyl-CoA + LPA(10:0/0:0) => Coenzyme A + PA(10:0/a-25:0); enzyme: 1-acyl-sn-glycerol-3-phosphate acyltransferase alpha (AGPAT1)
5. Water + PA(10:0/a-25:0) => DG(10:0/a-25:0/0:0) + Phosphate; enzyme: Lipin 1 (LPIN1)
6. Isohexadecanoyl-CoA + DG(10:0/a-25:0/0:0) => Coenzyme A + TG(10:0/a-25:0/i-16:0); enzyme: Diacylglycerol O-acyltransferase 1 (DGAT1)

Linked pathways:
Glycolysis via Dihydroxyacetone phosphate

References:
PMID 8944226

Pathway: De Novo Triacylglycerol Biosynthesis TG(10:0/a-25:0/i-16:0) (SMP0108836, PW109879)